Alanine and Aspartate Metabolism in an organism or community that the file does not name
Subsystem of SRR9205621.asm1 (Gibbons-Lab/2021_microbiome_course_data), a genome-scale metabolic model of an organism or community that the file does not name. It holds 9 reactions and 10 genes.
The model file names no subsystems; reactions are grouped by the subsystem or pathway that their identifiers have in BiGG, VMH, KEGG or MetaCyc, so a group may be only a fragment of its pathway.

1. Alanine racemase (ALAR), EC 5.1.1.1
   L-Alanine ⇌ D-Alanine  (cytosol)
   Genes: k141_24_167 or k141_74_41
   Rhea 20249, 20250; KEGG R00401; MetaNetX MNXR95693

2. L-alanine transaminase (ALATA_L), EC 2.6.1.2
   2-Oxoglutarate + L-Alanine ⇌ L-Glutamate + Pyruvate  (cytosol)
   Genes: k141_46_69
   Rhea 19453, 19454; KEGG R00258; MetaNetX MNXR95698

3. Aspartate transaminase (ASPTA), EC 2.6.1.1
   2-Oxoglutarate + L-Aspartate ⇌ L-Glutamate + Oxaloacetate  (cytosol)
   Genes: k141_46_69 or k141_58_24 or k141_58_40
   Rhea 21824, 21825; KEGG R00355; MetaNetX MNXR96079

4. L-asparaginase (ASNNpp), EC 3.5.1.1, 3.5.1.38, 3.5.5.4
   L-Asparagine + H2O → L-Aspartate + Ammonium  (periplasm)
   Genes: k141_49_123
   Rhea 21016, 21017; KEGG R00485; MetaNetX MNXR96056

5. L-asparaginase (ASNN), EC 3.5.1.1, 3.5.1.38, 3.5.5.4
   L-Asparagine + H2O → L-Aspartate + Ammonium  (cytosol)
   Genes: k141_41_49 or k141_49_123
   Rhea 21016, 21017; KEGG R00485; MetaNetX MNXR96056

6. Asparagine synthase (glutamine-hydrolysing) (ASNS1), EC 6.3.5.4
   L-Aspartate + ATP + L-Glutamine + H2O → AMP + L-Asparagine + L-Glutamate + H+ + Diphosphate  (cytosol)
   Genes: k141_41_49 or k141_77_27
   Rhea 12228, 12229; KEGG R00578; MetaNetX MNXR96059

7. Asparagine synthetase (ASNS2), EC 6.3.1.1, 6.3.5.4
   L-Aspartate + ATP + Ammonium → AMP + L-Asparagine + H+ + Diphosphate  (cytosol)
   Genes: k141_77_27
   Rhea 11372, 11373; KEGG R00483; MetaNetX MNXR96060

8. L-aspartate oxidase (ASPO1), EC 1.4.3.16, 1.4.3.2
   L-Aspartate + H2O + O2 → Hydrogen peroxide + Ammonium + Oxaloacetate  (cytosol)
   Genes: k141_19_229
   Rhea 19025, 19026; KEGG R00357; MetaNetX MNXR96088

9. L-aspartase (ASPT), EC 4.3.1.1
   L-Aspartate → Fumarate + Ammonium  (cytosol)
   Genes: k141_24_175
   Rhea 16601, 16602; KEGG R00490; MetaNetX MNXR96099

Genes: k141_24_167, k141_74_41, k141_46_69, k141_41_49, k141_49_123, k141_77_27, k141_19_229, k141_24_175, k141_58_24, k141_58_40